1307427.5 (emmamglass/PATHGENN): Arginine and proline metabolism
Organism: Fusobacterium vincentii ChDC F8
18 reactions and 16 genes.
The model file names no subsystems; reactions are grouped by the subsystem or pathway that their identifiers have in BiGG, VMH, KEGG or MetaCyc, so a group may be only a fragment of its pathway.
Identifiers like fpla:A4U99_07255 are KEGG genes, often of other species, which seem to stand in for this genome's matching genes.

1. 1-pyrroline-5-carboxylate reductase, EC 1.5.1.2
   L-Proline + NADP <-> 1-Pyrroline-5-carboxylate + NADPH + 2 H+  (cytosol)
   Genes: fpla:A4U99_07255

2. 1-pyrroline-5-carboxylate reductase, EC 1.5.1.2
   NAD + L-Proline <-> NADH + 2 H+ + 1-Pyrroline-5-carboxylate  (cytosol)
   Genes: fpla:A4U99_07255

3. HPROa, EC 1.5.1.2
   trans-4-Hydroxy-L-proline + NAD <-> 3-Hydroxy-L-1-pyrroline-5-carboxylate + NADH + 2 H+  (cytosol)
   Genes: fpla:A4U99_07255

4. L-hydroxyproline dehydrogenase (NADP), EC 1.5.1.2
   NADP + trans-4-Hydroxy-L-proline <-> NADPH + 2 H+ + 3-Hydroxy-L-1-pyrroline-5-carboxylate  (cytosol)
   Genes: fpla:A4U99_07255

5. 4-Guanidinobutanamide amidohydrolase, EC 3.5.1.4
   4-Guanidinobutanamide + H2O -> 4-Guanidinobutanoate + NH3  (cytosol)
   Genes: vei:Veis_0353 or lagg:B0E33_10030

6. L-erythro-4-Hydroxyglutamate:2-oxoglutarate aminotransferase, EC 2.6.1.1, 2.6.1.23
   (2S,4R)-2-amino-4-hydroxypentanedioate + 2-Oxoglutarate <-> (2R)-2-hydroxy-4-oxopentanedioate + L-Glutamate  (cytosol)
   Genes: fnc:HMPREF0946_00599

7. Amino-Acid N-Acetyltransferase, EC 2.3.1.1
   Acetyl-CoA + L-Glutamate -> N-Acetyl-L-glutamate + CoA + H+  (cytosol)
   Genes: bvv:BHK69_01650

8. Carbamoyl-phosphate:L-ornithine carbamoyltransferase, EC 2.1.3.3
   Ornithine + Carbamoylphosphate -> Citrulline + Phosphate + H+  (cytosol)
   Genes: csci:HDCHBGLK_00892

9. ARGDC, EC 4.1.1.19
   L-Arginine + H+ <-> Agmatine + CO2  (cytosol)
   Genes: fnc:HMPREF0946_00053

10. N4-Acetylaminobutanal:NAD+ oxidoreductase, EC 1.2.1.3
   N4-Acetylaminobutanal + H2O + NAD <-> 4-Acetamidobutanoate + NADH + 2 H+  (cytosol)
   Genes: fnt:HMPREF0405_01251

11. 4-Aminobutyraldehyde:NAD+ oxidoreductase, EC 1.2.1.3
   4-Aminobutanal + H2O + NADP <-> GABA + NADPH + 2 H+  (cytosol)
   Genes: fnt:HMPREF0405_01251

12. 1-pyrroline dehydrogenase, EC 1.2.1.-, 1.2.1.19, 1.2.1.3
   H2O + NAD + 4-Aminobutanal <-> NADH + 2 H+ + GABA  (cytosol)
   Genes: fnt:HMPREF0405_01251

13. Urea:carbon-dioxide ligase (ADP-forming), EC 6.3.4.6
   Urea + ATP + H2CO3 <-> ADP + Phosphate + H+ + Allophanate  (cytosol)
   Genes: htq:FRZ44_06530

14. Urea-1-carboxylate amidohydrolase, EC 3.5.1.54
   Allophanate + H2O + 3 H+ -> 2 CO2 + 2 NH3  (cytosol)
   Genes: rru:Rru_A1505 or ndp:E2C04_14660

15. Creatinine iminohydrolase, EC 3.5.4.1, 3.5.4.21
   Creatinine + H2O + H+ <-> N-Methylhydantoin + NH3  (cytosol)
   Genes: loki:Lokiarch_40350

16. Ornithine Decarboxylase, EC 4.1.1.17
   Ornithine + H+ -> CO2 + Putrescine  (cytosol)
   Genes: nsh:GXM_10276

17. Acetyl-Coa:Putrescine N-Acetyltransferase, EC 2.3.1.57
   Putrescine + Acetyl-CoA -> N-Acetylputrescine + CoA + H+  (cytosol)
   Genes: fbu:UJ101_02675 or vdb:AL552_01040

18. Proline Racemase, EC 5.1.1.4
   L-Proline -> D-Proline  (cytosol)
   Genes: hdi:HDIA_0807